One subsystem of Path2Models BMID000000140621, a genome-scale metabolic model of Azorhizobium caulinodans (strain ATCC 43989 / DSM 5975 / ORS 571): 25 reactions and 40 genes.
The model assigns no subsystems; reactions are grouped by the KEGG pathway of their KEGG reaction, so a group may be only a fragment of its pathway. Arrows are two-way because the pipeline did not curate directions.

reaction | equation | compartment | EC | gene rule | PMID
Acetyl-CoA:acetyl-CoA C-acetyltransferase | CoA + acetoacetyl-CoA(4-) <=> 2 acetyl-CoA(4-) | intracellular | 2.3.1.16, 2.3.1.9 | AZC_0306 or AZC_2875 or AZC_3903 or AZC_4535 | -
malonyl-CoA carboxy-lyase (acetyl-CoA-forming) | H(+) + malonyl-CoA(5-) <=> CO(2) + acetyl-CoA(4-) | intracellular | 4.1.1.9 | AZC_3297 | -
3-Oxopropanoate:NAD+ oxidoreductase (decarboxylating, CoA-acetylating) | CoA + 3-oxopropanoate + NAD(+) <=> NADH(2-) + CO(2) + acetyl-CoA(4-) | intracellular | 1.2.1.-, 1.2.1.18, 1.2.1.27 | AZC_0575 or AZC_4119 or MetaCyc_GJF3_578_MONOMER or MetaCyc_GJF3_4168_MONOMER | -
3-Oxopropanoate:NADP+ oxidoreductase (decarboxylating, CoA-acetylating) | CO(2) + acetyl-CoA(4-) + NADPH <=> CoA + 3-oxopropanoate + NADP(+) | intracellular | 1.2.1.-, 1.2.1.18 | AZC_0575 or AZC_4119 | -
L-Alanine:3-oxopropanoate aminotransferase | 3-oxopropanoate + L-alanine zwitterion <=> beta-alanine zwitterion + pyruvate | intracellular | 2.6.1.18 | AZC_0729 or MetaCyc_GJF3_738_MONOMER | -
beta-alanine:2-oxoglutarate aminotransferase | 3-oxopropanoate + L-glutamate <=> beta-alanine zwitterion + 2-oxoglutarate | intracellular | 2.6.1.19, 2.6.1.55 | AZC_0729 | -
3-oxopropanoate:NADP+ oxidoreductase (CoA-malonylating) | H(+) + malonyl-CoA(5-) + NADPH <=> CoA + 3-oxopropanoate + NADP(+) | intracellular | 1.2.1.-, 1.2.1.18, 1.2.1.75 | AZC_0575 or AZC_4119 | -
Propan-2-ol:NADP+ oxidoreductase | H(+) + acetone + NADPH <=> propan-2-ol + NADP(+) | intracellular | 1.1.1.2, 1.1.1.80 | MetaCyc_GJF3_836_MONOMER | -
Acetyl-CoA:carbon-dioxide ligase (ADP-forming) | H(+) + malonyl-CoA(5-) + ADP + phosphate <=> acetyl-CoA(4-) + ATP + bicarbonate | intracellular | 6.4.1.2 | AZC_1024 or AZC_3074 or AZC_3075 or AZC_3315 | -
Propanoyl-CoA:carbon-dioxide ligase (ADP-forming) | H(+) + (S)-methylmalonyl-CoA(5-) + ADP + phosphate <=> ATP + bicarbonate + propionyl-CoA(4-) | intracellular | 6.4.1.3 | AZC_1774 or AZC_1775 | -
(S)-Methylmalonate semialdehyde:NAD+ oxidoreductase (CoA-propanoylating) | CoA + NAD(+) + (S)-methylmalonate semialdehyde <=> NADH(2-) + CO(2) + propionyl-CoA(4-) | intracellular | 1.2.1.27 | AZC_0575 or AZC_4119 | -
Acetoacetate carboxy-lyase (acetone-forming) | H(+) + acetoacetate <=> CO(2) + acetone | intracellular | 4.1.1.4 | AZC_0288 | -
3-Oxopropanoate:NAD+ oxidoreductase (decarboxylating, CoA-acetylating) | H(+) + NADH(2-) + (R)-methylmalonyl-CoA(5-) <=> CoA + NAD(+) + (S)-methylmalonate semialdehyde | intracellular | 1.2.1.18 | AZC_0575 or AZC_4119 | -
Propane-1,3-diol:NAD+ 1-oxidoreductase | H(+) + NADH(2-) + propanal <=> propan-1-ol + NAD(+) | intracellular | 1.1.1.1, 1.1.1.202 | MetaCyc_GJF3_323_MONOMER or MetaCyc_GJF3_763_MONOMER or MetaCyc_GJF3_775_MONOMER | -
propanoyl-CoA:phosphate propanoyltransferase | CoA + propanoyl phosphate <=> propionyl-CoA(4-) + phosphate | intracellular | 2.3.1.8, 2.3.1.n10 | AZC_2420 | -
Propionyladenylate:CoA propionyltransferase | H(+) + AMP + propionyl-CoA(4-) <=> CoA + propanoyl-AMP(1-) | intracellular | 6.2.1.1, 6.2.1.17 | AZC_1477 or AZC_0301 or AZC_0549 or AZC_1809 | -
ATP:propanoate adenylyltransferase | H(+) + ATP + propionate <=> diphosphate(3-) + propanoyl-AMP(1-) | intracellular | 2.8.3.1, 6.2.1.1, 6.2.1.17 | AZC_1477 or AZC_0301 or AZC_0549 or AZC_1809 | -
Propanoyl-CoA:(acceptor) 2,3-oxidoreductase | Electron-transferring flavoprotein + propionyl-CoA(4-) <=> a reduced electron-transfer flavoprotein + acryloyl-CoA(4-) | intracellular | 1.3.8.7, 1.3.99.3 | AZC_3187 or AZC_4426 | -
3-Hydroxypropionyl-CoA hydro-lyase | H2O + acryloyl-CoA(4-) <=> 3-hydroxypropanoyl-CoA(4-) | intracellular | 4.2.1.116, 4.2.1.17 | AZC_0802 or AZC_1544 | -
ATP:propanoate phosphotransferase | ATP + propionate <=> propanoyl phosphate + ADP | intracellular | 2.7.2.1, 2.7.2.15 | AZC_0190 or AZC_2421 | -
1-aminocyclopropane-1-carboxylate aminohydrolase (isomerizing) | NH4(+) + 2-oxobutanoate <=> 1-aminocyclopropanecarboxylic acid zwitterion + H2O | intracellular | 3.5.99.7 | AZC_0267 or MetaCyc_GJF3_269_MONOMER | -
Succinate:CoA ligase (ADP-forming) | ADP + phosphate + succinyl-CoA(5-) <=> CoA + succinate(2-) + ATP | intracellular | 6.2.1.4, 6.2.1.5 | AZC_4014 or AZC_4015 | -
Succinate:CoA ligase (GDP-forming) | H(+) + CoA + succinate(2-) + GTP <=> GDP(2-) + phosphate + succinyl-CoA(5-) | intracellular | 6.2.1.4 | AZC_4014 or AZC_4015 | -
(R)-Methylmalonyl-CoA CoA-carbonylmutase | succinyl-CoA(5-) <=> (R)-methylmalonyl-CoA(5-) | intracellular | 5.4.99.2 | AZC_1772 or AZC_1773 | -
Methylmalonyl-CoA epimerase | (R)-methylmalonyl-CoA(5-) <=> (S)-methylmalonyl-CoA(5-) | intracellular | 5.1.99.1 | AZC_1684 | -

Genes: AZC_4014, AZC_4015, AZC_0306, AZC_2875, AZC_3903, AZC_4535, AZC_0288, AZC_1772, AZC_1773, AZC_1684, AZC_1774, AZC_1775, AZC_0575, AZC_4119, AZC_0802, AZC_1544, AZC_3297, MetaCyc_GJF3_578_MONOMER, MetaCyc_GJF3_4168_MONOMER, AZC_0729, MetaCyc_GJF3_738_MONOMER, AZC_1024, AZC_3074, AZC_3075, AZC_3315, AZC_2420, AZC_1477, AZC_0301, AZC_0549, AZC_1809, AZC_0190, AZC_2421, AZC_3187, AZC_4426, AZC_0267, MetaCyc_GJF3_269_MONOMER, MetaCyc_GJF3_836_MONOMER, MetaCyc_GJF3_323_MONOMER, MetaCyc_GJF3_763_MONOMER, MetaCyc_GJF3_775_MONOMER

Subsystem: Propanoate metabolism